Phenylalanine metabolism - Arcobacter sp. 15-2
KEGG pathway arco00360
Organism: Arcobacter sp. 15-2 (Prokaryotes > Bacteria > Campylobacterota > Arcobacter)
Projected from a reference pathway through KEGG orthologs, so not all of it need apply to this organism.
Only part of this genome's gene assignments is listed here.
Class: Metabolism > Amino acid metabolism

## Reactions
  Phenylpyruvate <=> L-Phenylalanine. L-Phenylalanine + 2-Oxoglutarate <=> Phenylpyruvate + L-Glutamate (R00694, EC 2.6.1.9). Catalysed by histidinol-phosphate aminotransferase: hisC (ALC152_09900).
